717960.3 (emmamglass/PATHGENN): genome-scale metabolic model of Faecalitalea cylindroides T2-87
File 717960.3.sbml in the GitHub repository emmamglass/PATHGENN.

The model has 827 reactions, 941 metabolites and 558 genes. Metabolites by compartment: cytosol 889, extracellular 52.
The model file names no subsystems; reactions are grouped by the subsystem or pathway that their identifiers have in BiGG, VMH, KEGG or MetaCyc, so a group may be only a fragment of its pathway.

Subsystems (reactions, genes):
- Reactions with no subsystem: 86, 71
- Purine metabolism: 59, 56
- Pyrimidine metabolism: 56, 40
- Exchange and demand reactions: 53, 0
- Transport: 46, 0
- Fatty acid biosynthesis: 32, 13
- Glycolysis / Gluconeogenesis: 21, 32
- Metabolism of xenobiotics by cytochrome P450: 21, 3
- Cysteine and methionine metabolism: 19, 27
- Pentose phosphate pathway: 17, 26
- Valine, leucine and isoleucine biosynthesis: 16, 8
- Alanine, aspartate and glutamate metabolism: 14, 25
- Glycine, serine and threonine metabolism: 13, 15
- Arginine and proline metabolism: 13, 14
- Valine, leucine and isoleucine degradation: 13, 6
- Nicotinate and nicotinamide metabolism: 13, 13
- Phenylalanine, tyrosine and tryptophan biosynthesis: 12, 16
- Pantothenate and CoA biosynthesis: 12, 10
- Riboflavin metabolism: 12, 30
- Biosynthesis of unsaturated fatty acids: 11, 5
- Fructose and mannose metabolism: 10, 27
- Terpenoid backbone biosynthesis: 10, 9
- One carbon pool by folate: 10, 8
- Fatty Acid Degradation: 9, 9
- Glycerophospholipid metabolism: 9, 8
- Galactose metabolism: 9, 12
- Amino sugar and nucleotide sugar metabolism: 9, 13
- Fatty acid elongation: 9, 4
- Phenylalanine metabolism: 8, 13
- Lipopolysaccharide biosynthesis: 7, 5
- Porphyrin and chlorophyll metabolism: 7, 8
- Starch and sucrose metabolism: 7, 9
- Drug metabolism - other enzymes: 7, 6
- Methane metabolism: 7, 8
- Lysine biosynthesis: 6, 7
- Glycerolipid metabolism: 6, 10
- Peptidoglycan biosynthesis: 6, 8
- Ubiquinone and other terpenoid-quinone biosynthesis: 6, 7
- Histidine metabolism: 6, 13
- Glucosinolate biosynthesis: 6, 1
- Chlorocyclohexane and chlorobenzene degradation: 6, 3
- Citrate cycle (TCA cycle): 5, 5
- beta-Alanine metabolism: 5, 5
- Selenocompound metabolism: 5, 11
- Pyruvate metabolism: 5, 11
- Streptomycin biosynthesis: 5, 6
- Tryptophan metabolism: 5, 4
- Nitrogen metabolism: 4, 8
- Propanoate metabolism: 4, 9
- Drug metabolism - cytochrome P450: 4, 2
- Chloroalkane and chloroalkene degradation: 4, 5
- Primary bile acid biosynthesis: 4, 1
- fatty acid beta-oxidation II (peroxisome): 3, 3
- Glyoxylate and dicarboxylate metabolism: 3, 5
- D-Glutamine and D-glutamate metabolism: 3, 5
- Pentose and glucuronate interconversions: 3, 3
- Glutathione metabolism: 3, 3
- Tyrosine metabolism: 3, 3
- Thiamine metabolism: 3, 3
- Vitamin B6 metabolism: 3, 3
- Sulfur metabolism: 3, 4
- Biotin metabolism: 2, 3
- Benzoate degradation: 2, 9
- Aminoacyl-tRNA biosynthesis: 2, 5
- Butirosin and neomycin biosynthesis: 2, 4
- Carbon fixation in photosynthetic organisms: 2, 4
- Folate biosynthesis: 2, 3
- Aminobenzoate degradation: 2, 3
- Taurine and hypotaurine metabolism: 2, 2
- Caprolactam degradation: 2, 2
- Naphthalene degradation: 2, 2
- Limonene and pinene degradation: 2, 2
- Styrene degradation: 2, 3
- Fluorobenzoate degradation: 2, 1
- Toluene degradation: 2, 1
- molybdenum cofactor biosynthesis: 1, 2
- Inositol phosphate metabolism: 1, 1
- unsaturated, even numbered fatty acid beta-oxidation: 1, 1
- Biosynthesis of ansamycins: 1, 3
- superpathway of seleno-compound metabolism: 1, 1
- Phenylpropanoid biosynthesis: 1, 1
- Phosphonate and phosphinate metabolism: 1, 1
- Retinol metabolism: 1, 1
- Sphingolipid metabolism: 1, 1
- Steroid hormone biosynthesis: 1, 1
- glycerol degradation V: 1, 1
- Ether lipid metabolism: 1, 1
- enterobacterial common antigen biosynthesis: 1, 1
- Ascorbate and aldarate metabolism: 1, 1
- D-Alanine metabolism: 1, 1
- iron reduction and absorption: 1, 0
- Lysine degradation: 1, 0
- L-valine degradation I: 1, 0
- nitrate reduction V (assimilatory): 1, 0
- nitrate reduction I (denitrification): 1, 0
- nitrite-dependent anaerobic methane oxidation: 1, 0
- L-methionine biosynthesis IV (archaea): 1, 0
- nitrogen fixation II (flavodoxin): 1, 0

Biomass reaction Biomass Reaction: 0.4 Protein biosynthesis + 0.15 RNA transcription + 0.05 DNA replication + 0.05 Lipid + 0.2 Cofactor Pool + 20 H2O + 20 ATP => Biomass + 20 ADP + 20 Phosphate